CDP-diacylglycerol biosynthesis I in an organism or community that the file does not name
Subsystem of output_orthofinder_from_HS (PaulineGHG/aucomana), a genome-scale metabolic model of an organism or community that the file does not name. It holds 3 reactions and 3 genes.

- an acyl-CoA + sn-glycerol 3-phosphate => a 1-acyl-sn-glycerol 3-phosphate + CoA in the cytosol. glycerol-3-phosphate acyltransferase, encoded by EC042_4410.
- an acyl-CoA + a 1-acyl-sn-glycerol 3-phosphate => a 1,2-diacyl-sn-glycerol 3-phosphate + CoA in the cytosol. 1-acyl-sn-glycerol-3-phosphate acyltransferase, encoded by EC042_3306.
- H+ + CTP + a 1,2-diacyl-sn-glycerol 3-phosphate => a CDP-diacylglycerol + diphosphate in the cytosol. phosphatidate cytidylyltransferase, encoded by EC042_0173.